AGORA2 Streptococcus agalactiae STIR CD 28: Starch and sucrose metabolism
Organism: Streptococcus agalactiae STIR CD 28
19 reactions and 12 genes.

1. beta-fructofuranosidase (FFSD), EC 3.2.1.26
   H2O + Sucrose 6-phosphate => D-Fructose + D-Glucose 6-phosphate  (cytosol)

2. glycogen synthase (ADPGlc) (GLCS1), EC 2.4.1.21
   ADP alpha-D-glucoside(2-) => ADP + Glycogen + H+  (cytosol)
   Genes: SAG0132_RS120440

3. glycogen phosphorylase (GLCP)
   Glycogen + phosphate => D-Glucose 1-phosphate  (cytosol)
   Genes: SAG0132_RS113385 or glgP [WP_000197731.1]

4. 3 phospho D glyceroyl phosphate alpha D glucose 1 phosphate 6 phosphotransferase (G16BPSi)
   3-Phospho-D-glyceroyl phosphate + D-Glucose 1-phosphate => 3-Phospho-D-glycerate + Alpha-D-Glucose 1,6-bisphosphate  (cytosol)
   Genes: SAG0132_RS112220

5. D Glucose 1 phosphate D glucose 1 phosphate 6 phosphotransferase irreversible (G1PPTi)
   2 D-Glucose 1-phosphate + H+ => Alpha-D-Glucose 1,6-bisphosphate + D-glucose  (cytosol)
   Genes: WP_001062634.1

6. Sucrose:sucrose 1F-beta-D-fructosyltransferase (S1FBFRCTSLT)
   2 Sucrose <=> 1F-beta-D-Fructosylsucrose + D-glucose  (cytosol)
   Genes: QOR44_RS01680 [WP_000276183.1] or SAG0132_RS116350

7. Maltodextrin phosphorylase (maltopentaose) (MLTP1), EC 2.4.1.1
   maltopentaose + phosphate <=> D-Glucose 1-phosphate + Maltotetraose  (cytosol)
   Genes: glgP [WP_000197731.1] or SAG0132_RS113385

8. Maltodextrin phosphorylase (maltohexaose) (MLTP2), EC 2.4.1.1
   Maltohexaose + phosphate <=> D-Glucose 1-phosphate + maltopentaose  (cytosol)
   Genes: glgP [WP_000197731.1] or SAG0132_RS113385

9. Maltodextrin phosphorylase (maltoheptaose) (MLTP3), EC 2.4.1.1
   maltoheptaose + phosphate <=> D-Glucose 1-phosphate + Maltohexaose  (cytosol)
   Genes: glgP [WP_000197731.1] or SAG0132_RS113385

10. Amylomaltase (maltohexaose) (AMALT4), EC 2.4.1.25
   Maltose + Maltohexaose => D-glucose + maltoheptaose  (cytosol)
   Genes: SAG0132_RS113380

11. Amylomaltase (maltopentaose) (AMALT3), EC 2.4.1.25
   Maltose + maltopentaose => D-glucose + Maltohexaose  (cytosol)
   Genes: SAG0132_RS113380

12. Amylomaltase (maltotetraose) (AMALT2), EC 2.4.1.25
   Maltose + Maltotetraose => D-glucose + maltopentaose  (cytosol)
   Genes: SAG0132_RS113380

13. maltose-6-phosphate hydrolase (MALT6PH), EC 3.2.1.122
   H2O + Maltose 6-phosphate => D-Glucose 6-phosphate + D-glucose  (cytosol)

14. Maltodextrin Glucosidase (Maltotriose) (MLTG1), EC 3.2.1.20
   H2O + maltotriose => D-glucose + Maltose  (cytosol)

15. Amylomaltase (maltotriose) (AMALT1), EC 2.4.1.25
   Maltose + maltotriose => D-glucose + Maltotetraose  (cytosol)
   Genes: SAG0132_RS113380

16. maltose O-acetyltransferase (MALTATr), EC 2.3.1.79
   Acetyl-CoA + Maltose <=> Acetyl-maltose + CoA  (cytosol)
   Genes: SAG0132_RS111200

17. pullulane hydrolysis by alpha-1,6 pullulanase and alpha-amylase (PULLe), EC 3.2.1.41
   399 H2O + pullulan (n=1200 repeat units, alpha-1,4 and alph-1,6 bounds) => 400 maltotriose  (extracellular space)

18. trehalose-6-phosphate hydrolase (TRE6PH), EC 3.2.1.93
   H2O + alpha,alpha-Trehalose 6-phosphate => D-Glucose 6-phosphate + D-glucose  (cytosol)
   Genes: SAG0132_RS115580

19. Alpha, Alpha-Trehalase (TREH), EC 3.2.1.28
   H2O + Trehalose => 2 D-glucose  (cytosol)
   Genes: SAG0132_RS116155 or WP_000966719.1